blankName (saracardoso/Metabolic_Models): Fatty acid oxidation (part 1 of 3)
Organism: Homo sapiens
455 reactions and 65 genes.

- ocosatetraenoylcarnitine [cytosol] -> ocosatetraenoylcarnitine [mitochondria]. Transport into the Mitochondria (Carnitine), encoded by SLC25A20. Closed in the default model.
- H2O + NAD+ + 2(S)-pristanal -> 2 H+ + NADH + pristanic acid in the cytosol. Aldehyde Dehydrogenase (Pristanal, NAD), encoded by ALDH3A2. PMID 11591435, 8528251.
- ATP + CoA + pristanic acid -> AMP + PPi + Pristanoyl Coenzyme A in the cytosol. Fatty-Acid- Coenzyme A Ligase (EC 6.2.1.3), encoded by SLC27A2. PMID 11591435.
- eicosanoylcarnitine [cytosol] -> eicosanoylcarnitine [mitochondria]. Transport into the Mitochondria (Carnitine), encoded by SLC25A20. Closed in the default model.
- L-palmitoylcarnitine [cytosol] -> L-palmitoylcarnitine [mitochondria]. C160 Transport into the Mitochondria, encoded by SLC25A20. PMID 14598172. Closed in the default model.
- palmitoleoyl-carnitine [cytosol] -> palmitoleoyl-carnitine [mitochondria]. C161 Transport into the Mitochondria (EC 2.3.1.21), encoded by SLC25A20. Closed in the default model.
- stearoylcarnitine [cytosol] -> stearoylcarnitine [mitochondria]. C180 Transport into the Mitochondria, encoded by SLC25A20. PMID 14598172. Closed in the default model.
- arachidonyl-carnitine [cytosol] -> arachidonyl-carnitine [mitochondria]. Arachidonic Acid Transport into the Mitochondria, encoded by SLC25A20. PMID 14598172. Closed in the default model.
- docosahexaenoylcarnitine [cytosol] -> docosahexaenoylcarnitine [mitochondria]. C226 Transport into the Mitochondria, no gene assigned. PMID 14598172. Closed in the default model.
- (7Z,10Z,13Z,16Z,19Z)-docosapentaenoylcarnitine [cytosol] -> (7Z,10Z,13Z,16Z,19Z)-docosapentaenoylcarnitine [mitochondria]. Transport into the Mitochondria (Carnitine), encoded by SLC25A20. Closed in the default model.
- (4Z,7Z,10Z,13Z,16Z)-docosapentaenoylcarnitine [cytosol] -> (4Z,7Z,10Z,13Z,16Z)-docosapentaenoylcarnitine [mitochondria]. Transport into the Mitochondria (Carnitine) (EC 3.5.4.12), encoded by SLC25A20. Closed in the default model.
- eicosatrienoylcarnitine [cytosol] -> eicosatrienoylcarnitine [mitochondria]. Transport into the Mitochondria (Carnitine), encoded by SLC25A20. Closed in the default model.
- 2,6-dimethylheptanoyl-carnitine [cytosol] <-> 2,6-dimethylheptanoyl-carnitine [mitochondria]. Transport of 2, 6 Dimethylheptanoyl Carnitine, Mitochondrial (EC 2.5.1.1), no gene assigned.
- 4,8-dimethylnonanoylcarnitine [cytosol] -> 4,8-dimethylnonanoylcarnitine [mitochondria]. 4, 8 Dimethylnonanoyl Carnitine Transport, Mitochondrial (EC 2.3.1.21), no gene assigned. PMID 9299016, 9819701. Closed in the default model.
- (8Z,11Z,14Z,17Z)-eicosatetraenoylcarnitine [cytosol] -> (8Z,11Z,14Z,17Z)-eicosatetraenoylcarnitine [mitochondria]. Transport of 8Z,11Z,14Z,17Z-Eicosatetraenoylcarnitine, Mitochondrial, encoded by SLC25A20. Closed in the default model.
- ATP + CoA + elaidate <-> (2E)-octadecenoyl-CoA + AMP + PPi in the cytosol. Fatty-Acid- Coenzyme A Ligase (EC 6.2.1.3), encoded by ACSL1. PMID 15292367.
- (2E)-octadecenoyl-CoA + L-carnitine <-> (9E)-octadecenoylcarnitine + CoA in the cytosol. Carnitine O-Palmitoyltransferase (EC 2.3.1.21), encoded by CPT1A or CPT1C or CPT1B.
- (9E)-octadecenoylcarnitine [cytosol] <-> (9E)-octadecenoylcarnitine [mitochondria]. Transport of (9E)-Octadecenoylcarnitine, Mitochondrial (EC 2.3.1.21), encoded by SLC25A20.
- (9E)-octadecenoylcarnitine + CoA <-> (2E)-octadecenoyl-CoA + L-carnitine in the mitochondria. Carnitine Transferase (EC 2.6.1.1), encoded by CPT2.
- (2E)-octadecenoyl-CoA + 5 CoA + 4 FAD + 5 H2O + 5 NAD+ -> 5 acetyl-CoA + 4 FADH2 + 5 H+ + 5 NADH + octanoyl-CoA in the mitochondria. Beta Oxidation Fatty Acid (EC 4.2.1.74), encoded by ACADM or ACADS.
- CoA + 3-Oxo-Cis-8-Tetradecenoyl Coenzyme A <-> acetyl-CoA + Cis-6-Dodecenoyl Coenzyme A in the mitochondria. Acetyl Coenzyme A C-Acyltransferase (EC 2.3.1.16), encoded by HADHA or HADHB or ACAA2. PMID 10407780, 7775433.
- O2 + Cis-6-Dodecenoyl Coenzyme A -> H2O2 + trans,cis-lauro-2,6-dienoyl-CoA in the mitochondria. Acyl Coenzyme A Oxidase (EC 1.3.3.6), encoded by ACOX1. PMID 11356164, 7775433.
- 3 CoA + 3 FAD + 3 H2O + 3 NAD+ + octanoyl-CoA -> 4 acetyl-CoA + 3 FADH2 + 3 H+ + 3 NADH in the mitochondria. Beta Oxidation of Med/Long Chain Fatty Acid (EC 1.3.99.3), encoded by ACADM or ACADS. PMID 2565344, 3035565.
- NADP+ + octanoyl-CoA <-> (2E)-octenoyl-CoA + H+ + NADPH in the mitochondria. Trans-Oct-2-Enoyl Coenzyme A Reductase (EC 1.3.1.38), encoded by PECR or MECR. PMID 12654921.
- octanoyl-CoA + ubiquinone -> (2E)-octenoyl-CoA + ubiquinol in the mitochondria. Acyl-CoA Oxidase (EC 1.3.3.6), encoded by ACOX3 or ACOX1. PMID 17603022, 1774065, 3597357, 6240978, 7876265.
- CoA + FAD + H2O + NAD+ + octanoyl-CoA -> acetyl-CoA + FADH2 + H+ + hexanoyl-CoA + NADH in the mitochondria. Fatty Acid Beta Oxidation (C8->C6), Mitochondrial, encoded by ACADM and ECHS1 and HADH and ACAA2. PMID 20195903, 20490924, 17143551.
- (2E)-hexenoyl-CoA + H+ + NADPH <-> hexanoyl-CoA + NADP+ in the mitochondria. Trans-Hex-2-Enoyl Coenzyme A Reductase (EC 1.3.1.38), encoded by PECR or MECR. PMID 12654921.
- hexanoyl-CoA + ubiquinone -> (2E)-hexenoyl-CoA + ubiquinol in the mitochondria. Acyl-CoA Oxidase (EC 1.3.3.6), encoded by ACOX3 or ACOX1. PMID 17603022, 1774065, 3597357, 6240978, 7876265.
- (2E)-hexenoyl-CoA + CoA + H2O + NAD+ -> acetyl-CoA + butyryl-CoA + H+ + NADH in the mitochondria. Fatty Acid Beta Oxidation (C6:1->C4:0), Mitochondrial, encoded by ECHS1 and HADH and ACAA2. PMID 20195903, 20490924, 17143551.
- butyryl-CoA + CoA + FAD + H2O + NAD+ -> 2 acetyl-CoA + FADH2 + H+ + NADH in the mitochondria. Fatty Acid Beta Oxidation (C4->C2), Mitochondrial, encoded by ACADS and ECHS1 and HADH and ACAA2. PMID 20195903, 20490924, 17143551.
- CoA + FAD + H2O + hexanoyl-CoA + NAD+ -> acetyl-CoA + butyryl-CoA + FADH2 + H+ + NADH in the mitochondria. Fatty Acid Beta Oxidation (C6->C4), Mitochondrial, encoded by ACADM and ECHS1 and HADH and ACAA2. PMID 20195903, 20490924, 17143551.
- H2O + hexanoyl-CoA -> CoA + H+ + Hexanoate (N-C6:0) in the mitochondria. Acyl-Coenzyme A Hydrolase, Mitochondrial, no gene assigned. Closed in the default model.
- CoA + hexadecenoylcarnitine(9) <-> (2E)-hexadecenoyl-CoA + L-carnitine in the mitochondria. C161 Transport into the Mitochondria (EC 2.3.1.21), encoded by CPT2.
- (2E)-hexadecenoyl-CoA + 4 CoA + 3 FAD + 4 H2O + 4 NAD+ -> 4 acetyl-CoA + 3 FADH2 + 4 H+ + 4 NADH + octanoyl-CoA in the mitochondria. Beta Oxidation Fatty Acid (EC 4.2.1.74), encoded by ACADM or ACADS.
- NADP+ + palmitoyl-CoA <-> (2E)-hexadecenoyl-CoA + H+ + NADPH in the mitochondria. Trans-Hexadec-2-Enoyl Coenzyme A Reductase (EC 1.3.1.38), encoded by PECR or MECR. PMID 12654921.
- CoA + octadecenoylcarnitine(5) <-> L-carnitine + oleoyl-CoA in the mitochondria. Transport of Octadecenoyl Coenzyme A into Mitochondrial Matrix (EC 2.3.1.21), encoded by CPT2. PMID 1528846, 1988962.
- CoA + Alpha-Linolenyl Carnitine <-> L-carnitine + linolenoyl-CoA in the mitochondria. Carnitine Transferase, encoded by CPT2.
- CoA + (9Z,12Z,15Z,18Z,21Z)-tetracosapentaenoylcarnitine <-> L-carnitine + (9Z,12Z,15Z,18Z,21Z)-tetracosapentaenoyl-CoA in the mitochondria. Carnitine Transferase, encoded by CPT2.
- CoA + (6Z,9Z,12Z,15Z,18Z)-tetracosapentaenoylcarnitine <-> L-carnitine + (6Z,9Z,12Z,15Z,18Z)-tetracosapentaenoyl-CoA in the mitochondria. Carnitine Transferase, encoded by CPT2.
- CoA + (9Z,12Z,15Z,18Z)-tetracosatetraenoylcarnitine <-> L-carnitine + (9Z,12Z,15Z,18Z)-tetracosatetraenoyl-CoA in the mitochondria. Carnitine Transferase (EC 3.6.1.15), encoded by CPT2.
- L-carnitine [mitochondria] + propanoyl-CoA [cytosol] -> L-carnitine [cytosol] + propanoyl-CoA [mitochondria]. Active Transport, no gene assigned. PMID 12133002, 4475632, 5810070. Closed in the default model.
- L-carnitine + (2E)-hexadecenoyl-CoA -> CoA + hexadecenoylcarnitine(9) in the cytosol. Carnitine O-Palmitoyltransferase (EC 2.3.1.21), encoded by CPT1A or CPT1C or CPT1B. Closed in the default model.
- hexadecenoylcarnitine(9) [cytosol] -> hexadecenoylcarnitine(9) [mitochondria]. C161 Transport into the Mitochondria (EC 2.3.1.21), encoded by SLC25A20. Closed in the default model.
- L-carnitine + oleoyl-CoA -> CoA + octadecenoylcarnitine(5) in the cytosol. Transport of Octadecenoyl Coenzyme A into Mitochondrial Matrix (EC 2.3.1.21), encoded by CPT1A or CPT1C or CPT1B. PMID 1988962. Closed in the default model.
- octadecenoylcarnitine(5) [cytosol] -> octadecenoylcarnitine(5) [mitochondria]. C181 Transport into the Mitochondria (EC 2.3.1.21), encoded by SLC25A20. PMID 14598172. Closed in the default model.
- CoA + octadecenoylcarnitine(5) -> L-carnitine + oleoyl-CoA in the cytosol. Carnitine Octadecenoyl Transferase, no gene assigned. PMID 21749716. Closed in the default model.
- L-carnitine + linolenoyl-CoA <-> CoA + Alpha-Linolenyl Carnitine in the cytosol. Carnitine O-Palmitoyltransferase (EC 2.3.1.21), encoded by CPT1A or CPT1C or CPT1B.
- Alpha-Linolenyl Carnitine [cytosol] <-> Alpha-Linolenyl Carnitine [mitochondria]. Transport into the Mitochondria (Carnitine), encoded by SLC25A20.
- decanoyl-CoA + L-carnitine <-> CoA + Decanoyl Carnitine in the cytosol. Production of Decanoylcarnitine, encoded by CPT1A or CPT1C or CPT1B. PMID 18767270, 18075239.
- Decanoyl Carnitine [cytosol] -> Decanoyl Carnitine [extracellular]. Transport of Decanoyl Carnitine into Extra Cellular Space, no gene assigned. PMID 19720082. Closed in the default model.
- L-carnitine + Sebacoyl Coenzyme A -> CoA + Sebacoyl Carnitine in the cytosol. Production of Sebacoylcarnitine, encoded by CPT1A or CPT1C or CPT1B. PMID 20173117. Closed in the default model.
- Sebacoyl Carnitine [peroxisome] <-> Sebacoyl Carnitine [cytosol]. Transport of Sebacoyl Carnitine into Cytosol, encoded by SLC25A20. PMID 18264800.
- Sebacoyl Carnitine [cytosol] -> Sebacoyl Carnitine [extracellular]. Transport of Sebacoyl Carnitine into Extra Cellular Space, no gene assigned. PMID 6959231, 3119938. Closed in the default model.
- L-carnitine + (S)-hydroxydecanoyl-CoA <-> CoA + 3-Hydroxydecanoylcarnitine in the cytosol. Production of 3-Ohdecanoylcarnitinec, encoded by CPT1A or CPT1C or CPT1B. PMID 10657396, 15794660.
- 3-Hydroxydecanoylcarnitine [cytosol] -> 3-Hydroxydecanoylcarnitine [extracellular]. Transport of 3-Hydroxydecanoyl Carnitine into Extra Cellular Space, no gene assigned. PMID 19720082. Closed in the default model.
- lauroyl-CoA + L-carnitine -> CoA + Lauroyl Carnitine in the cytosol. Production of Dodecanoylcarnitine, encoded by CPT1A or CPT1C or CPT1B. PMID 12828998, 9498103, 3955080. Closed in the default model.
- Lauroyl Carnitine [cytosol] -> Lauroyl Carnitine [extracellular]. Transport of Lauroyl Carnitine into Extra Cellular Space, no gene assigned. PMID 21463612, 12828998, 9498103, 20026021. Closed in the default model.
- L-carnitine + (S)-3-hydroxydodecanoyl-CoA <-> CoA + 3-Hydroxydodecanoylcarnitine in the cytosol. Production of 3-Ohdodecanoylcarnitinec, encoded by CPT1A or CPT1C or CPT1B. PMID 10657396, 15794660.
- 3-Hydroxydodecanoylcarnitine [cytosol] -> 3-Hydroxydodecanoylcarnitine [extracellular]. Transport of 3-Hydroxydodecanoyl Carnitine into Extra Cellular Space, no gene assigned. PMID 15535801. Closed in the default model.
- L-carnitine + myristoyl-CoA -> CoA + tetradecanoylcarnitine in the cytosol. Production of Myristoylcarnitine, encoded by CPT1A or CPT1C or CPT1B. PMID 19137688, 15653102, 12403251. Closed in the default model.
- L-carnitine + 3-Hydroxy Tetradecenoyl-7 Coenzyme A <-> CoA + 3-Hydroxy Tetradecenoyl-7-Carnitine in the cytosol. Production of 3-Hydroxytetradecenoyl Carnitine, encoded by CPT1A or CPT1C or CPT1B. PMID 21281499.
- 3-Hydroxy Tetradecenoyl-7-Carnitine [cytosol] -> 3-Hydroxy Tetradecenoyl-7-Carnitine [extracellular]. Excretion of 3-Hydroxy Tetradecenoyl-7-Carnitine, no gene assigned. PMID 21281499. Closed in the default model.
- L-carnitine + Tetradecadienoyl Coenzyme A -> CoA + Tetradecadienoyl Carnitine in the cytosol. Production of Tetradecadienoylcarnitine, encoded by CPT1A or CPT1C or CPT1B. PMID 11433098. Closed in the default model.
- Tetradecadienoyl Carnitine [cytosol] -> Tetradecadienoyl Carnitine [extracellular]. Transport of Tetradecadienoyl Carnitine into Extra Cellular Space, no gene assigned. PMID 19720082. Closed in the default model.
- L-carnitine + 3-Hydroxy Trans5,8Tetradecadienoyl Coenzyme A <-> CoA + 3-Hydroxy Trans5,8Tetradecadienoyl Carnitine in the cytosol. Production of 3-Hydroxytetradeca Dienoyl Carnitine, encoded by CPT1A or CPT1C or CPT1B. PMID 21281499.
- 3-Hydroxy Trans5,8Tetradecadienoyl Carnitine [cytosol] -> 3-Hydroxy Trans5,8Tetradecadienoyl Carnitine [extracellular]. Excretion of 3-Hydroxy Trans5,8Tetradecadienoyl Carnitine, no gene assigned. PMID 21281499. Closed in the default model.
- L-carnitine + (S)-3-hydroxytetradecanoyl-CoA <-> CoA + 3-Hydroxy-Tetradecanoyl Carnitine in the cytosol. Production of 3-Hydroxytetradecanoylcarnitine, encoded by CPT1A or CPT1C or CPT1B. PMID 15896654.
- 3-Hydroxy-Tetradecanoyl Carnitine [cytosol] -> 3-Hydroxy-Tetradecanoyl Carnitine [extracellular]. Transport of 3-Hydroxy-Tetradecanoyl Carnitine into Extra Cellular Space, no gene assigned. PMID 20583174. Closed in the default model.
- L-carnitine + 3-Hydroxyhexadecenoyl Coenzyme A <-> CoA + 3-Hydroxyhexadecenoylcarnitine in the cytosol. Production of 3-Hydroxyhexadecenoylcarnitine, encoded by CPT1A or CPT1C or CPT1B. PMID 15794660.
- 3-Hydroxyhexadecenoylcarnitine [cytosol] -> 3-Hydroxyhexadecenoylcarnitine [extracellular]. Transport of 3-Hydroxyhexadecenoyl Carnitine into Extra Cellular Space, no gene assigned. PMID 19720082. Closed in the default model.
- L-carnitine + 3-Hydroxy Trans7,10-Hexadecadienoyl Coenzyme A <-> CoA + 3-Hydroxy Trans7,10-Hexadecadienoyl Carnitine in the cytosol. Production of 3-Hydroxy Hexadecadienoyl Carnitine, encoded by CPT1A or CPT1C or CPT1B. PMID 21281499.
- 3-Hydroxy Trans7,10-Hexadecadienoyl Carnitine [cytosol] -> 3-Hydroxy Trans7,10-Hexadecadienoyl Carnitine [extracellular]. Excretion of 3-Hydroxy Trans7,10-Hexadecadienoyl Carnitine, no gene assigned. PMID 21281499. Closed in the default model.
- L-carnitine + Hexadecanedioyl Coenzyme A <-> CoA + Hexadecanedioic Acid Mono-L-Carnitine Ester in the cytosol. Production of Hexadecanedioylcarnitine, encoded by CPT1A or CPT1C or CPT1B. PMID 20173117.
- Hexadecanedioic Acid Mono-L-Carnitine Ester [cytosol] -> Hexadecanedioic Acid Mono-L-Carnitine Ester [extracellular]. Transport of Hexadecanedioic Acid Mono-L-Carnitine Ester into Extra Cellular Space, no gene assigned. PMID 2064600. Closed in the default model.
- L-carnitine + 3-Hydroxyhexadecanoyl Coenzyme A <-> CoA + 3-Hydroxyhexadecanoylcarnitine in the cytosol. Production of 3-Hydroxyhexadecanoylcarnitinec, encoded by CPT1A or CPT1C or CPT1B. PMID 15794660.
- 3-Hydroxyhexadecanoylcarnitine [cytosol] -> 3-Hydroxyhexadecanoylcarnitine [extracellular]. Transport of 3-Hydroxyhexadecanoyl Carnitine into Extra Cellular Space, no gene assigned. PMID 19720082. Closed in the default model.
- L-carnitine + 3-Hydroxyoctadecadienoyl Coenzyme A <-> CoA + 3-Hydroxyoctadecadienoylcarnitine in the cytosol. Production of 3-Hydroxyoctadecadienoylcarnitine, encoded by CPT1A or CPT1C or CPT1B. PMID 15794660.
- 3-Hydroxyoctadecadienoylcarnitine [cytosol] -> 3-Hydroxyoctadecadienoylcarnitine [extracellular]. Transport of 3-Hydroxyoctadecadienoyl Carnitine into Extra Cellular Space, no gene assigned. Closed in the default model.
- L-carnitine + (S)-3-Hydroxyoctadecanoyl Coenzyme A <-> CoA + 3-Hydroxyoctadecanoyl Carnitine in the cytosol. Production of 3-Hydroxyoctadecanoylcarnitine, encoded by CPT1A or CPT1C or CPT1B. PMID 7977144.
- 3-Hydroxyoctadecanoyl Carnitine [cytosol] -> 3-Hydroxyoctadecanoyl Carnitine [extracellular]. Transport of 3-Hydroxyoctadecanoyl Carnitine into Extra Cellular Space, no gene assigned. PMID 19720082. Closed in the default model.
- L-carnitine + (R)-3-hydroxybutanoyl-CoA <-> CoA + 3-Hydroxy Butyryl Carnitine in the cytosol. Production of 3-Hydroxybytyryl Carnitinec, encoded by CPT1A or CPT1C or CPT1B. PMID 17442642.
- 3-Hydroxy Butyryl Carnitine [cytosol] -> 3-Hydroxy Butyryl Carnitine [extracellular]. Transport of 3-Hydroxy Butyryl Carnitine into Extra Cellular Space, no gene assigned. PMID 20157782, 17347912, 11489939. Closed in the default model.
- L-carnitine + isovaleryl-CoA <-> CoA + Isovaleryl Carnitine in the cytosol. Production of Isovalerylcarnitine, encoded by CPT1A or CPT1C or CPT1B. PMID 20807522, 20591710.
- Isovaleryl Carnitine [cytosol] -> Isovaleryl Carnitine [extracellular]. Transport of Isovaleryl Carnitine into the Extra Cellular Space, no gene assigned. PMID 19720082. Closed in the default model.
- L-carnitine + tiglyl-CoA <-> CoA + Tiglyl Carnitine in the cytosol. Production of Tiglylcarnitine, encoded by CPT1A or CPT1C or CPT1B. PMID 8930414, 14518824.
- Tiglyl Carnitine [cytosol] -> Tiglyl Carnitine [extracellular]. Transport of Tiglyl Carnitine into the Extra Cellular Fluid, no gene assigned. PMID 20157782. Closed in the default model.
- hexanoyl-CoA + L-carnitine -> CoA + Hexanoyl Carnitine in the cytosol. Production of Hexanoylcarnitine, encoded by CPT1A or CPT1C or CPT1B. PMID 8214594, 8496747, 8491807. Closed in the default model.
- Hexanoyl Carnitine [cytosol] -> Hexanoyl Carnitine [extracellular]. Transport of Hexanoyl Carnitine into the Extra Cellular Fluid, no gene assigned. PMID 19720082. Closed in the default model.
- L-carnitine + Adipoyl Coenzyme A -> CoA + Adipoyl Carnitine in the cytosol. Production of Adipoylcarnitine, encoded by CPT1A or CPT1C or CPT1B. Closed in the default model.
- Adipoyl Carnitine [peroxisome] <-> Adipoyl Carnitine [cytosol]. Transport of Adipoyl Carnitine into Cytosol, encoded by SLC25A20. PMID 18264800.
- Adipoyl Carnitine [cytosol] -> Adipoyl Carnitine [extracellular]. Transport of Adipoyl Carnitine into the Extra Cellular Fluid, no gene assigned. PMID 19720082. Closed in the default model.
- L-carnitine + Suberyl Coenzyme A -> CoA + Suberyl Carnitine in the cytosol. Production of Suberylcarnitine, encoded by CPT1A or CPT1C or CPT1B. Closed in the default model.
- Suberyl Carnitine [cytosol] -> Suberyl Carnitine [extracellular]. Transport of Suberyl Carnitine into the Extra Cellular Space, no gene assigned. PMID 6959231. Closed in the default model.
- Suberyl Carnitine [peroxisome] <-> Suberyl Carnitine [cytosol]. Transport of Suberyl Carnitine into Cytosol, encoded by SLC25A20. PMID 18264800.
- L-carnitine + Dodecanedioyl Coenzyme A -> CoA + Dodecanedioyl Carnitine in the cytosol. Formation of Dodecanedioyl Carnitine, encoded by CPT1A or CPT1C or CPT1B. PMID 16146704. Closed in the default model.
- Dodecanedioyl Carnitine [cytosol] -> Dodecanedioyl Carnitine [extracellular]. Excretion of Dodecanedioyl Carnitine, no gene assigned. PMID 16146704. Closed in the default model.
- Dodecanedioyl Carnitine [peroxisome] <-> Dodecanedioyl Carnitine [cytosol]. Transport of Dodecanedioyl Carnitine into Cytosol, encoded by SLC25A20. PMID 18264800.
- L-carnitine + malonyl-CoA -> CoA + Malonyl Carnitine in the cytosol. Malonylcoa->Malonylcarnitine, encoded by CPT1A or CPT1C or CPT1B. PMID 12651823, 18192268. Closed in the default model.
- Malonyl Carnitine [cytosol] -> Malonyl Carnitine [extracellular]. Transport of Malonyl Carnitine into Extra Cellular Space, no gene assigned. PMID 19720082. Closed in the default model.
- L-carnitine + succinyl-CoA <-> CoA + Succinyl Carnitine in the cytosol. Succ->C4Dcc, encoded by CPT1A or CPT1C or CPT1B. PMID 15060085.
- Succinyl Carnitine [peroxisome] <-> Succinyl Carnitine [cytosol]. Transport of Succinyl Carnitine into Cytosol, encoded by SLC25A20. PMID 18264800.
- Succinyl Carnitine [cytosol] -> Succinyl Carnitine [extracellular]. Transport of Succinyl Carnitine into the Extra Cellular Space, no gene assigned. PMID 9266369. Closed in the default model.
- H+ + L-carnitine + glutaryl-CoA <-> CoA + Glutaryl Carnitine in the cytosol. Production of Glutaryl Carnitine, encoded by CPT1A or CPT1C or CPT1B. PMID 16602100.
- Glutaryl Carnitine [cytosol] -> Glutaryl Carnitine [extracellular]. Transport of Glutaryl Carnitine into the Extra Cellular Fluid, no gene assigned. PMID 19720082. Closed in the default model.
- L-carnitine + 3-Hydroxyisovaleryl Coenzyme A <-> CoA + 3-Hydroxy-Isovaleryl Carnitine in the cytosol. (3-Hydroxyisovalerylcoa->3-Hydroxyisovalerylcarnitine), encoded by CPT1A or CPT1C or CPT1B. PMID 8582058.
- 3-Hydroxy-Isovaleryl Carnitine [cytosol] -> 3-Hydroxy-Isovaleryl Carnitine [extracellular]. Transport of 3-Hydroxy-Isovaleryl Carnitine into Extra Cellular Space, no gene assigned. PMID 19720082. Closed in the default model.
- L-carnitine + 11-Octadecenoyl Coenzyme A <-> CoA + 11-Octadecenoyl Carnitine in the cytosol. Transport of 11-Octadecenoyl Carnitine into the Mitochondrial Matrix, encoded by CPT1A or CPT1C or CPT1B.
- 11-Octadecenoyl Carnitine [cytosol] <-> 11-Octadecenoyl Carnitine [mitochondria]. Transport of 11-Octadecenoyl Carnitine into the Mitochondrial Matrix, encoded by SLC25A20.
- CoA + 11-Octadecenoyl Carnitine <-> L-carnitine + 11-Octadecenoyl Coenzyme A in the mitochondria. Transport of 11-Octadecenoyl Carnitine into the Mitochondrial Matrix, encoded by CPT2.
- 5 CoA + 4 FAD + 5 H2O + 5 NAD+ + 11-Octadecenoyl Coenzyme A -> 5 acetyl-CoA + 4 FADH2 + 5 H+ + 5 NADH + octanoyl-CoA in the mitochondria. Beta Oxidation Fatty Acid (EC 4.2.1.74), encoded by ACADM or ACADS.
- CoA + FAD + H2O + NAD+ + 11-Octadecenoyl Coenzyme A -> acetyl-CoA + FADH2 + H+ + NADH + palmitoleoyl-CoA in the mitochondria. Fatty Acid Beta Oxidation (C18:1->C16:1), Mitochondrial, encoded by ACADVL and HADHA and HADHB. PMID 20195903, 20490924, 17143551.
- 4 CoA + 3 FAD + 4 H2O + 4 NAD+ + palmitoleoyl-CoA -> 4 acetyl-CoA + 3 FADH2 + 4 H+ + 4 NADH + octanoyl-CoA in the mitochondria. Beta Oxidation Fatty Acid (EC 4.2.1.74), encoded by ACADM or ACADS.
- CoA + FAD + H2O + NAD+ + palmitoleoyl-CoA -> acetyl-CoA + FADH2 + H+ + NADH + 7-Tetradecenoyl Coenzyme A in the mitochondria. Fatty Acid Beta Oxidation (C16:1->C14:1), Mitochondrial, encoded by ACADVL and HADHA and HADHB. PMID 20195903, 20490924, 17143551.
- CoA + FAD + H2O + NAD+ + 7-Tetradecenoyl Coenzyme A -> acetyl-CoA + FADH2 + H+ + NADH + 5-Dodecenoyl Coenzyme A in the mitochondria. Fatty Acid Beta Oxidation (C14:1->C12:1), Mitochondrial, encoded by ACADVL and HADHA and HADHB. PMID 20195903, 20490924, 17143551.
- CoA + FAD + H2O + NAD+ + 5-Dodecenoyl Coenzyme A -> acetyl-CoA + FADH2 + H+ + NADH + trans-3-decenoyl-CoA in the mitochondria. Fatty Acid Beta Oxidation (C12:1->C10:1), Mitochondrial, encoded by ACADM and ECHS1 and HADH and ACAA2. PMID 20195903, 20490924, 17143551.
- FAD + H2O + 7-Tetradecenoyl Coenzyme A -> FADH2 + 3-Hydroxy Tetradecenoyl-7 Coenzyme A in the mitochondria. Fatty Acid Beta Oxidation (C14:1->C14:1Oh), Mitochondrial, encoded by ACADVL and HADHA. PMID 21281499.
- 3-Hydroxy Tetradecenoyl-7 Coenzyme A [mitochondria] <-> 3-Hydroxy Tetradecenoyl-7 Coenzyme A [cytosol]. Transport of 3-Hydroxytetradecenoyl Coenzyme A from Mitochondria into Cytosol, encoded by DBI. PMID 20511713, 11859412, 16908521, 8001684.
- FAD + H2O + palmitoleoyl-CoA -> FADH2 + 3-Hydroxyhexadecenoyl Coenzyme A in the mitochondria. Production of 3-Hydroxyhexadecenoylcoa, encoded by ACADVL and HADHA. PMID 9510849, 10657369.
- 3-Hydroxyhexadecenoyl Coenzyme A [mitochondria] <-> 3-Hydroxyhexadecenoyl Coenzyme A [cytosol]. Transport of 3-Hydroxyhexadecenoylcoa from Mitochondria into the Cytosol, encoded by DBI. PMID 20511713, 11859412, 16908521, 8001684.
- 5 CoA + 2 FAD + 5 H2O + linolenoyl-CoA + 5 NAD+ -> 5 acetyl-CoA + 2 FADH2 + 5 H+ + 5 NADH + octanoyl-CoA in the mitochondria. Beta Oxidation of Fatty Acid (EC 4.2.1.74), encoded by ACADM or ACADS.
- CoA + FAD + H2O + linolenoyl-CoA + NAD+ -> acetyl-CoA + FADH2 + H+ + NADH + 7,10,13-Hexadecatrienoyl Coenzyme A in the mitochondria. Fatty Acid Beta Oxidation (C18:3->C16:3), Mitochondrial, encoded by ACADVL and HADHA and HADHB. PMID 20195903, 20490924, 17143551.
- CoA + FAD + H2O + NAD+ + 7,10,13-Hexadecatrienoyl Coenzyme A -> acetyl-CoA + FADH2 + H+ + NADH + 5,8,11-Tetradecatrienoyl Coenzyme A in the mitochondria. Fatty Acid Beta Oxidation (C16:3->C14:3), Mitochondrial, encoded by ACADVL and HADHA and HADHB. PMID 20195903, 20490924, 17143551.
- CoA + FAD + H2O + NAD+ + 5,8,11-Tetradecatrienoyl Coenzyme A -> acetyl-CoA + FADH2 + H+ + NADH + 3,6,9-Dodecatrienoyl Coenzyme A in the mitochondria. Fatty Acid Beta Oxidation (C14:3->C12:3), Mitochondrial, encoded by ACADVL and HADHA and HADHB. PMID 20195903, 20490924, 17143551.
- 3,6,9-Dodecatrienoyl Coenzyme A -> 2,6,9-Dodecatrienoyl Coenzyme A in the mitochondria. Isomerization (C12:3), Mitochondrial, encoded by ECI1. PMID 15351645.
- CoA + H2O + NAD+ + 2,6,9-Dodecatrienoyl Coenzyme A -> acetyl-CoA + H+ + NADH + 4,7-Decadienoyl Coenzyme A in the mitochondria. Fatty Acid Beta Oxidation (C12:3->C10:2), Mitochondrial, encoded by ECHS1 and HADH and ACAA2. PMID 20195903, 20490924, 17143551.
- FAD + 4,7-Decadienoyl Coenzyme A -> FADH2 + 2,4,7-Decatrienoyl Coenzyme A in the mitochondria. Fatty Acid Beta Oxidation (C10:2->C10:3), Mitochondrial, encoded by ACADM. PMID 15337167.
- H+ + NADPH + 2,4,7-Decatrienoyl Coenzyme A -> NADP+ + 3,7-Decadienoyl Coenzyme A in the mitochondria. Fatty Acid Beta Oxidation (C10:3->C10:2), Mitochondrial, encoded by DECR1. PMID 7818482.
- 3,7-Decadienoyl Coenzyme A -> 2,7-Decadienoyl Coenzyme A in the mitochondria. Isomerization (C10:2), Mitochondrial, encoded by ECI1. PMID 15351645.
- CoA + H2O + NAD+ + 2,7-Decadienoyl Coenzyme A -> acetyl-CoA + H+ + NADH + 5-Octenoyl Coenzyme A in the mitochondria. Fatty Acid Beta Oxidation (C10:2->C8:1), Mitochondrial, encoded by ECHS1 and HADH and ACAA2. PMID 20195903, 20490924, 17143551.
- CoA + FAD + H2O + NAD+ + 5-Octenoyl Coenzyme A -> acetyl-CoA + FADH2 + H+ + NADH + 3-Hexenoyl Coenzyme A in the mitochondria. Fatty Acid Beta Oxidation (C8:1->C6:1), Mitochondrial, encoded by ACADM and ECHS1 and HADH and ACAA2. PMID 20195903, 20490924, 17143551.
- 3-Hexenoyl Coenzyme A -> (2E)-hexenoyl-CoA in the mitochondria. Isomerization (C6:1), Mitochondrial, encoded by ECI1. PMID 15351645.
- H2O + 7,10,13-Hexadecatrienoyl Coenzyme A -> CoA + H+ + (Z,Z,Z)-7,10,13-Hexadecatrienoic Acid in the mitochondria. Hydrolysis of 7, 10, 13-Hexadecatrienoylcoa to 7, 10, 13-Hexadecatrienoic Acid (EC 3.1.2.2), encoded by ACOT7 or ACOT8 or ACOT13 or ACOT2. PMID 11755680.
- 5 CoA + 4 FAD + 5 H2O + 5 NAD+ + oleoyl-CoA -> 5 acetyl-CoA + 4 FADH2 + 5 H+ + 5 NADH + octanoyl-CoA in the mitochondria. Beta Oxidation Fatty Acid (EC 4.2.1.74), encoded by ACADM or ACADS.
- ATP + CoA + Phytanate <-> AMP + phytanoyl-CoA + PPi in the cytosol. Fatty-Acid- Coenzyme A Ligase (EC 6.2.1.3), encoded by SLC27A2.
- ATP + CoA + butyrate -> AMP + butyryl-CoA + PPi in the mitochondria. Fatty-Acid- Coenzyme A Ligase (Butanoate), Mitochondrial (EC 6.2.1.2), encoded by ACSM1. PMID 11470804, 3297476.
- 7 CoA + 7 FAD + 7 H2O + heptadecanoyl-CoA + 7 NAD+ -> 7 acetyl-CoA + 7 FADH2 + 7 H+ + 7 NADH + propanoyl-CoA in the mitochondria. Beta Oxidation of Long Chain Fatty Acid (Odd Chain) (EC 1.3.99.3), encoded by ACADM. PMID 2565344.
- 5 CoA + 3 FAD + 5 H2O + linoleoyl-CoA + 5 NAD+ -> 5 acetyl-CoA + 3 FADH2 + 5 H+ + 5 NADH + octanoyl-CoA in the mitochondria. Beta Oxidation of Fatty Acid (EC 4.2.1.74), encoded by ACADM or ACADS.
- (6Z,9Z)-octadecadienoyl-CoA + 5 CoA + 3 FAD + 5 H2O + 5 NAD+ -> 5 acetyl-CoA + 3 FADH2 + 5 H+ + 5 NADH + octanoyl-CoA in the mitochondria. Beta Oxidation of Fatty Acid (EC 4.2.1.74), encoded by ACADM or ACADS.
- CoA + eicosanoyl-CoA + FAD + H2O + NAD+ -> acetyl-CoA + FADH2 + H+ + NADH + stearoyl-CoA in the mitochondria. Beta Oxidation of Long Chain Fatty Acid (EC 4.2.1.74), encoded by ACADM or ACADS.
- CoA + FAD + H2O + NAD+ + stearoyl-CoA -> acetyl-CoA + FADH2 + H+ + NADH + palmitoyl-CoA in the mitochondria. Beta Oxidation of Long Chain Fatty Acid (EC 1.3.99.3), encoded by ACADM or ACADS. PMID 2565344, 3035565.
- 7 CoA + 7 FAD + 7 H2O + 7 NAD+ + palmitoyl-CoA -> 8 acetyl-CoA + 7 FADH2 + 7 H+ + 7 NADH in the mitochondria. Beta Oxidation of Long Chain Fatty Acid (EC 1.3.99.3), encoded by ACADM or ACADS. PMID 2565344, 3035565.
- 4 CoA + 4 FAD + 4 H2O + 4 NAD+ + palmitoyl-CoA -> 4 acetyl-CoA + 4 FADH2 + 4 H+ + 4 NADH + octanoyl-CoA in the mitochondria. Beta Oxidation of Long Chain Fatty Acid (EC 4.2.1.74), encoded by ACADM or ACADS.
- palmitoyl-CoA + ubiquinone -> (2E)-hexadecenoyl-CoA + ubiquinol in the mitochondria. Palmitoyl Coenzyme A:Oxygen 2-Oxidoreductase (EC 1.3.99.3), encoded by ACADVL or ACOX3 or ACADL or ACADM or ACOX1. PMID 17603022, 1774065, 3597357, 6240978, 7876265. Closed in the default model.
- CoA + FAD + H2O + NAD+ + palmitoyl-CoA -> acetyl-CoA + FADH2 + H+ + myristoyl-CoA + NADH in the mitochondria. Fatty Acid Beta Oxidation (C16->C14), Mitochondrial, encoded by ACADVL and HADHA and HADHB. PMID 20195903, 20490924, 17143551.
- 6 CoA + 6 FAD + 6 H2O + myristoyl-CoA + 6 NAD+ -> 7 acetyl-CoA + 6 FADH2 + 6 H+ + 6 NADH in the mitochondria. Beta Oxidation of Long Chain Fatty Acid (EC 1.3.99.3), encoded by ACADM or ACADS. PMID 2565344.
- myristoyl-CoA + NADP+ <-> (2E)-tetradecenoyl-CoA + H+ + NADPH in the mitochondria. Trans-Tetradec-2-Enoyl Coenzyme A Reductase (EC 1.3.1.38), encoded by PECR or MECR. PMID 12654921.
- myristoyl-CoA + ubiquinone -> (2E)-tetradecenoyl-CoA + ubiquinol in the mitochondria. Acyl-CoA Oxidase (EC 1.3.3.6), encoded by ACOX3 or ACOX1. PMID 17603022, 1774065, 3597357, 6240978, 7876265.
- CoA + FAD + H2O + myristoyl-CoA + NAD+ -> acetyl-CoA + FADH2 + H+ + lauroyl-CoA + NADH in the mitochondria. Fatty Acid Beta Oxidation (C14->C12), Mitochondrial, encoded by ACADVL and HADHA and HADHB. PMID 20195903, 20490924, 17143551.
- lauroyl-CoA + NADP+ <-> (2E)-dodecenoyl-CoA + H+ + NADPH in the mitochondria. Trans-Dodec-2-Enoyl Coenzyme A Reductase (EC 1.3.1.38), encoded by PECR or MECR. PMID 12654921.
- lauroyl-CoA + ubiquinone -> (2E)-dodecenoyl-CoA + ubiquinol in the mitochondria. Acyl-CoA Oxidase (EC 1.3.3.6), encoded by ACOX3 or ACOX1. PMID 17603022, 1774065, 3597357, 6240978, 7876265.
- CoA + FAD + H2O + lauroyl-CoA + NAD+ -> acetyl-CoA + decanoyl-CoA + FADH2 + H+ + NADH in the mitochondria. Fatty Acid Beta Oxidation (C12->C10), Mitochondrial, encoded by ACADM and ECHS1 and HADH and ACAA2. PMID 20195903, 20490924, 17143551.
- decanoyl-CoA + NADP+ <-> (2E)-decenoyl-CoA + H+ + NADPH in the mitochondria. Trans-Dec-2-Enoyl Coenzyme A Reductase (EC 1.3.1.38), encoded by PECR or MECR. PMID 12654921.
- (2E)-decenoyl-CoA + CoA + H2O + NAD+ -> acetyl-CoA + H+ + NADH + octanoyl-CoA in the mitochondria. Fatty Acid Beta Oxidation (C10:1->C8), Mitochondrial, encoded by ECHS1 and HADH and ACAA2. PMID 20195903, 20490924, 17143551.
- decanoyl-CoA + ubiquinone -> (2E)-decenoyl-CoA + ubiquinol in the mitochondria. Acyl-CoA Oxidase (EC 1.3.3.6), encoded by ACOX3 or ACOX1. PMID 17603022, 1774065, 3597357, 6240978, 7876265.
- decanoyl-CoA + FAD + H2O -> (S)-hydroxydecanoyl-CoA + FADH2 in the mitochondria. Fatty Acid Beta Oxidation (C10->Ohc10), Mitochondrial, encoded by ACADM and ECHS1. PMID 1730577, 1912723, 7318031.
- (S)-hydroxydecanoyl-CoA [mitochondria] <-> (S)-hydroxydecanoyl-CoA [cytosol]. Transport of (S)-3-Hydroxydecanoyl Coenzyme A from Mitochondria into the Cytosol, encoded by DBI. PMID 20511713, 11859412, 16908521, 8001684.
- CoA + decanoyl-CoA + FAD + H2O + NAD+ -> acetyl-CoA + FADH2 + H+ + NADH + octanoyl-CoA in the mitochondria. Fatty Acid Beta Oxidation (C10->C8), Mitochondrial, encoded by ACADM and ECHS1 and HADH and ACAA2. PMID 20195903, 20490924, 17143551.
- FAD + H2O + lauroyl-CoA -> (S)-3-hydroxydodecanoyl-CoA + FADH2 in the mitochondria. Fatty Acid Beta Oxidation (C12->Ohc12), Mitochondrial, encoded by ACADM and ECHS1. PMID 1730577.
- (S)-3-hydroxydodecanoyl-CoA [mitochondria] <-> (S)-3-hydroxydodecanoyl-CoA [cytosol]. Transport of (S)-3-Hydroxydodecanoyl Coenzyme A from Mitochondria into the Cytosol, encoded by DBI. PMID 20511713, 11859412, 16908521, 8001684.